# Nitrogen cycle - Saccharolobus islandicus LAL14/1
KEGG pathway sic01310
Organism: Saccharolobus islandicus LAL14/1 (Prokaryotes > Archaea > Thermoproteota > Saccharolobus)
Derived from the reference map by orthology, which does not show that the pathway is active here.
Class: Pathway map

This map is essentially the same as map00910 Nitrogen metabolism, but an emphasis here is how chemical compounds are transformed as a biogeochemical cycle and how different microorganisms are involved in specific transformation processes represented by KEGG module M numbers. They include: nitrogen fixation of converting atmospheric nitrogen to ammonia by diazotrophs, such as Rhizobium and Klebsiella, nitrification or oxidation of ammonia to nitrite and nitrate by denitrifying bacteria, such as Nitrosospira, denitrification or reduction of nitrate ultimately to molecular nitrogen by denitrifying bacteria, such as Pseudomonas, dissimilatory nitrate reduction from nitrate to ammonia by many bacteria including Enterobacteria, and annamox or anaerobic ammonium oxidation for conversion of nitrite and ammonium ion directly to molecular nitrogen by certain Planctomycetota. In the nitrogen cycle, eukaryotes are involved only in the energy-consuming assimilatory nitrate reduction. More details of organism groups responsible for each transformation step can be viewed from Taxonomy mapping.

Reactions:
- Nitrate => Nitrite. Nitrite + Acceptor + H2O <=> Nitrate + Reduced acceptor (R00798, EC 1.7.99.-). Catalysed by nitrate reductase / nitrite oxidoreductase, alpha subunit: SiL_0479; nitrate reductase / nitrite oxidoreductase, beta subunit: SiL_0478.
- Nitrate => Nitrite. Nitrate + Hydroquinone <=> Nitrite + Quinone + H2O (R09497, EC 1.7.5.1). Catalysed by nitrate reductase / nitrite oxidoreductase, alpha subunit: SiL_0479; nitrate reductase / nitrite oxidoreductase, beta subunit: SiL_0478.
